Cyanoamino acid metabolism - Salmonella enterica subsp. enterica serovar Typhi P-stx-12
KEGG pathway sex00460
Organism: Salmonella enterica subsp. enterica serovar Typhi P-stx-12 (Prokaryotes > Bacteria > Enterobacteria > Salmonella)
Genes are placed on KEGG's reference pathway by orthology. The organism may not use every step.
Only part of this genome's gene assignments is listed here.
Class: Metabolism > Metabolism of other amino acids

Reactions
* L-Aspartate => L-Asparagine. ATP + L-Aspartate + Ammonia <=> AMP + Diphosphate + L-Asparagine (R00483, EC 6.3.1.1). Catalysed by aspartate--ammonia ligase: STBHUCCB_38310.
* L-Asparagine => L-Aspartate. L-Asparagine + H2O <=> L-Aspartate + Ammonia (R00485, EC 3.5.1.1). Catalysed by L-asparaginase: STBHUCCB_12600, STBHUCCB_31850; L-asparaginase / beta-aspartyl-peptidase: STBHUCCB_21580.
* 3-Cyano-L-alanine => gamma-Glutamyl-beta-cyanoalanine. 3-Cyano-L-alanine + L-Glutamate <=> gamma-Glutamyl-beta-cyanoalanine + H2O (R03970, EC 2.3.2.2). Catalysed by gamma-glutamyltranspeptidase / glutathione hydrolase: STBHUCCB_41990.
* 3-Aminopropiononitrile => gamma-Glutamyl-beta-aminopropiononitrile. 3-Aminopropiononitrile + L-Glutamate <=> gamma-Glutamyl-beta-aminopropiononitrile + H2O (R03971, EC 2.3.2.2). Catalysed by gamma-glutamyltranspeptidase / glutathione hydrolase: STBHUCCB_41990.
* Dhurrin => (S)-4-Hydroxymandelonitrile. Dhurrin + H2O <=> (S)-4-Hydroxymandelonitrile + beta-D-Glucose (R10035, EC 3.2.1.21). Catalysed by beta-glucosidase: STBHUCCB_7380.
* Glycine <=> L-Serine. 5,10-Methylenetetrahydrofolate + Glycine + H2O <=> Tetrahydrofolate + L-Serine (R00945, EC 2.1.2.1). Catalysed by glycine hydroxymethyltransferase: STBHUCCB_3240, STBHUCCB_36910.
* Prunasin => Mandelonitrile. Prunasin + H2O <=> Mandelonitrile + D-Glucose (R02558, EC 3.2.1.21). Catalysed by beta-glucosidase: STBHUCCB_7380.
* Amygdalin => Prunasin. Prunasin + D-Glucose <=> Amygdalin + H2O (R02985, EC 3.2.1.21). Catalysed by beta-glucosidase: STBHUCCB_7380.
* Lotaustralin => (2R)-2-Hydroxy-2-methylbutanenitrile. Lotaustralin + H2O <=> (2R)-2-Hydroxy-2-methylbutanenitrile + beta-D-Glucose (R10039, EC 3.2.1.21). Catalysed by beta-glucosidase: STBHUCCB_7380.
* Linamarin => Acetone cyanohydrin. Linamarin + H2O <=> Acetone cyanohydrin + beta-D-Glucose (R10040, EC 3.2.1.21). Catalysed by beta-glucosidase: STBHUCCB_7380.
